Glycolysis / Gluconeogenesis in Dolosigranulum pigrum
Subsystem of 29394.0 (lanl/friendlyNets), a genome-scale metabolic model of Dolosigranulum pigrum. It holds 16 reactions and 21 genes.
The model file names no subsystems; reactions are grouped by the subsystem or pathway that their identifiers have in BiGG, VMH, KEGG or MetaCyc, so a group may be only a fragment of its pathway.

reaction | equation | compartment | EC | gene rule | PMID
rxn03482_c0: Salicin 6-phosphate glucohydrolase | H2O + Salicin-6P -> beta-D-Glucose 6-phosphate + Saligenin | cytosol | 3.2.1.86 | ACIR0A_RS03365 or WP_112788092.1 or WP_112789763.1 or WP_274597373.1 | -
rxn02380_c0: beta-D-Glucose 6-phosphate ketol-isomerase | beta-D-Glucose 6-phosphate <-> D-fructose-6-phosphate | cytosol | 5.3.1.9 | WP_112788099.1 | -
rxn00781_c0: D-Glyceraldehyde-3-phosphate:NAD+ oxidoreductase(phosphorylating) | Glyceraldehyde3-phosphate + NAD + Phosphate <-> 1,3-Bisphospho-D-glycerate + NADH + H+ | cytosol | 1.2.1.12, 1.2.1.59 | gap or WP_112767835.1 | -
rxn01100_c0: ATP:3-phospho-D-glycerate 1-phosphotransferase | 3-Phosphoglycerate + ATP <-> ADP + 1,3-Bisphospho-D-glycerate | cytosol | 2.7.2.3 | WP_112787545.1 | -
rxn00499_c0: (S)-Lactate:NAD+ oxidoreductase | NAD + L-Lactate <-> NADH + Pyruvate + H+ | cytosol | 1.1.1.27 | ACIR0A_RS04575 | -
rxn00011_c0: pyruvate:thiamin diphosphate acetaldehydetransferase (decarboxylating) | Pyruvate + TPP + H+ -> CO2 + 2-Hydroxyethyl-ThPP | cytosol | 1.2.4.1, 2.2.1.6, 4.1.1.1 | pdhA and ACIR0A_RS08695 | -
rxn02342_c0: 2-(alpha-Hydroxyethyl)thiamine diphosphate:lipoamide | Lipoamide + 2-Hydroxyethyl-ThPP <-> TPP + S-Acetyldihydrolipoamide | cytosol | 1.2.4.1 | pdhA and ACIR0A_RS08695 | -
rxn01871_c0: acetyl-CoA:enzyme N6-(dihydrolipoyl)lysine S-acetyltransferase | Dihydrolipoamide + Acetyl-CoA <-> CoA + S-Acetyldihydrolipoamide | cytosol | 2.3.1.12 | WP_112788061.1 or WP_112787248.1 | -
rxn00747_c0: D-glyceraldehyde-3-phosphate aldose-ketose-isomerase | Glyceraldehyde3-phosphate <-> Glycerone-phosphate | cytosol | 5.3.1.1 | WP_112788585.1 | -
rxn03481_c0: Arbutin 6-phosphate glucohydrolase | H2O + Arbutin-6P -> Quinol + beta-D-Glucose 6-phosphate | cytosol | 3.2.1.86 | ACIR0A_RS03365 or WP_112788092.1 or WP_112789763.1 or WP_274597373.1 | -
rxn01106_c0: 2-Phospho-D-glycerate 2,3-phosphomutase | 2-Phospho-D-glycerate <-> 3-Phosphoglycerate | cytosol | 5.4.2.1, 5.4.2.11, 5.4.2.12 | WP_112788586.1 | -
rxn00543_c0: Ethanol:NAD+ oxidoreductase | Ethanol + NAD <-> NADH + H+ + Acetaldehyde | cytosol | 1.1.1.1, 1.1.1.71 | WP_112788048.1 or WP_112788351.1 | -
rxn00506_c0: Acetaldehyde:NAD+ oxidoreductase | H2O + NAD + Acetaldehyde -> NADH + Acetate + 2 H+ | cytosol | 1.2.1.3, 1.2.1.5 | WP_112788282.1 | -
rxn00459_c0: 2-phospho-D-glycerate hydro-lyase (phosphoenolpyruvate-forming) | 2-Phospho-D-glycerate <-> H2O + Phosphoenolpyruvate | cytosol | 4.2.1.11 | eno | -
rxn00704_c0: alpha-D-Glucose 1-phosphate 1,6-phosphomutase | Glucose-1-phosphate <-> D-glucose-6-phosphate | cytosol | 5.4.2.2, 5.4.2.5 | WP_112787815.1 | -
rxn01171_c0: D-glucose 1-epimerase | D-Glucose <-> beta-D-Glucose | cytosol | 5.1.3.3 | WP_112788141.1 | -